Fatty acid elongation in Helicobacter pylori XZ274
Subsystem of Path2Models BMID000000142332, a genome-scale metabolic model of Helicobacter pylori XZ274. It holds 1 reaction and 1 gene.
The model assigns no subsystems; reactions are grouped by the KEGG pathway of their KEGG reaction, so a group may be only a fragment of its pathway. Arrows are two-way because the pipeline did not curate directions.

1. butanoyl-CoA:acetyl-CoA C-butanoyltransferase (MNXR343_i), EC 2.3.1.155, 2.3.1.16, 2.3.1.9
   CoA + 3-oxohexanoyl-CoA <-> acetyl-CoA(4-) + butanoyl-CoA  (intracellular)
   Genes: MWE_0816